Cardiolipin Biosynthesis CL(14:0/22:5(4Z,7Z,10Z,13Z,16Z)/20:2(11Z,14Z)/18:4(6Z,9Z,12Z,15Z)) (PW204241)

Organism: Homo sapiens
Category: Metabolic

Description
Cardiolipin (CL) is an important component of the inner mitochondrial membrane where it constitutes about 20% of the total lipid composition. It is essential for the optimal function of numerous enzymes that are involved in mitochondrial energy metabolism (Wikipedia). Cardiolipin biosynthesis occurs mainly in the mitochondria, but there also exists an alternative synthesis route for CDP-diacylglycerol that takes place in the endoplasmic reticulum. This second route may supplement this pathway. All membrane-localized enzymes are coloured dark green in the image. First, dihydroxyacetone phosphate (or glycerone phosphate) from glycolysis is used by the cytosolic enzyme glycerol-3-phosphate dehydrogenase [NAD(+)] to synthesize sn-glycerol 3-phosphate. Second, the mitochondrial outer membrane enzyme glycerol-3-phosphate acyltransferase esterifies an acyl-group to the sn-1 position of sn-glycerol 3-phosphate to form 1-acyl-sn-glycerol 3-phosphate (lysophosphatidic acid or LPA). Third, the enzyme 1-acyl-sn-glycerol-3-phosphate acyltransferase converts LPA into phosphatidic acid (PA or 1,2-diacyl-sn-glycerol 3-phosphate) by esterifying an acyl-group to the sn-2 position of the glycerol backbone. PA is then transferred to the inner mitochondrial membrane to continue cardiolipin synthesis. Fourth, magnesium-dependent phosphatidate cytidylyltransferase catalyzes the conversion of PA into CDP-diacylglycerol. Fifth, CDP-diacylglycerol--glycerol-3-phosphate 3-phosphatidyltransferase synthesizes phosphatidylglycerophosphate (PGP). Sixth, phosphatidylglycerophosphatase and protein-tyrosine phosphatase dephosphorylates PGP to form phosphatidylglycerol (PG). Last, cardiolipin synthase catalyzes the synthesis of cardiolipin by transferring a phosphatidyl group from a second CDP-diacylglycerol to PG. It requires a divalent metal cation cofactor.

Reactions among these elements
1. Dihydroxyacetone phosphate + NADH => Glycerol 3-phosphate + NAD; catalysed by Glycerol-3-phosphate dehydrogenase [NAD(+)], cytoplasmic (GPD1)
2. Tetradecanoyl-CoA  + Glycerol 3-phosphate => Coenzyme A + LysoPA(14:0/0:0); catalysed by Glycerol-3-phosphate acyltransferase (GPAM), glycerol-3-phosphate acyltransferase
3. LysoPA(14:0/0:0) + Osbondoyl-CoA => Coenzyme A + PA(14:0/22:5(4Z,7Z,10Z,13Z,16Z)); catalysed by 1-Acyl-sn-glycerol-3-phosphate acyltransferase epsilon

Proteins
Glycerol-3-phosphate dehydrogenase [NAD(+)], cytoplasmic (GPD1, P21695); 1-Acyl-sn-glycerol-3-phosphate acyltransferase epsilon (AGPAT5, Q9NUQ2); Phosphatidate cytidylyltransferase 2 (CDS2, O95674); CDP-diacylglycerol--glycerol-3-phosphate 3-phosphatidyltransferase, mitochondrial (PGS1, Q32NB8); Phosphatidylglycerophosphatase and protein-tyrosine phosphatase 1 (PTPMT1, Q8WUK0); Cardiolipin synthase (CRLS1, Q9UJA2); Glycerol-3-phosphate acyltransferase

Genes in the diagram
GPAM

Metabolites
Coenzyme A; Cytidine monophosphate; Cytidine triphosphate; Dihydroxyacetone phosphate; Glycerol 3-phosphate; Hydrogen Ion; LysoPA(14:0/0:0); NAD; NADH; Osbondoyl-CoA; PA(14:0/22:5(4Z,7Z,10Z,13Z,16Z)); PG(16:0/16:0); Phosphate; Pyrophosphate; Tetradecanoyl-CoA ; Water

References
PMID 16678169, PMID 21173190, PMID 22409430, PMID 18238778